1496.6009.PATRIC.KEGGprot.bhi (csbl/cdifficile_diet_interactions): Cysteine and methionine metabolism
Organism: an organism or community that the file does not name
26 reactions and 45 genes.
The model file names no subsystems; reactions are grouped by the subsystem or pathway that their identifiers have in BiGG, VMH, KEGG or MetaCyc, so a group may be only a fragment of its pathway.
The model names genes by KEGG entries, such as cdf:CD630_32220. These are probably homologs, not this organism's own genes.

reaction | equation | compartment | EC | gene rule | PMID
L-Serine hydro-lyase (deaminating) | L-Serine <=> Dehydroalanine + H2O | cytosol | 4.3.1.17 | cdf:CD630_32220 | -
L-Cystine L-Cysteine-Lyase (Deaminating) | L-Cystine + H2O <=> Thiocysteine + NH3 + Pyruvate | cytosol | 4.4.1.1, 4.4.1.8 | cdf:CD630_26960 or cdc:CD196_2817 or cdc:CD196_1806 or cdf:CD630_34410 or cdf:CD630_27330 or fpe:Ferpe_0257 or cdc:CD196_2330 | -
3-Mercaptopyruvate:cyanide sulfurtransferase | Mercaptopyruvate + Sulfite <=> Pyruvate + H2S2O3 | cytosol | 2.8.1.2 | cdf:CD630_15350 | -
Beta-cystathionase | (2R)-2-azaniumyl-4-{[(2R)-2-azaniumyl-2-carboxylatoethyl]sulfanyl}butanoate + H2O => NH3 + Pyruvate + Homocysteine | cytosol | 4.4.1.8 | cdf:CD630_26960 or cdc:CD196_2817 or cdc:CD196_1806 or cdf:CD630_34410 or cdf:CD630_27330 or fpe:Ferpe_0257 or cdc:CD196_2330 | -
5-Methyltetrahydrofolate:L-homocysteine S-methyltransferase | Homocysteine + 5-Methyltetrahydrofolate <=> L-Methionine + Tetrahydrofolate | cytosol | 2.1.1.13 | cdf:CD630_35960 or eel:EUBELI_01383 | -
L-Methionine methanethiol-lyase (deaminating) | H2O + L-Methionine => MTTL + NH3 + 2-Oxobutyrate | cytosol | 4.4.1.11 | cbi:CLJ_B0032 or cdf:CD630_35770 | -
Methionine Adenosyltransferase | H2O + ATP + L-Methionine => Phosphate + PPi + S-Adenosyl-L-methionine + H+ | cytosol | 2.5.1.6 | cdf:CD630_01300 | -
DNA (cytosine-5-)-methyltransferase | DNA cytosine + S-Adenosyl-L-methionine <=> S-Adenosyl-homocysteine + DNA 5-methylcytosine + H+ | cytosol | 2.1.1.37 | rhey:FEE42_12115 or kan:IMCC3317_00230 or rto:RTO_14860 or ral:Rumal_2514 or cdf:CD630_31470 or dsw:QR90_05065 or cle:Clole_1843 or sgq:SGLAD_v1c04160 or cdf:CD630_09270 or bgx:ESN35_06080 | -
S-Adenosyl-L-homocysteine homocysteinylribohydrolase | H2O + S-Adenosyl-homocysteine <=> S-Ribosylhomocysteine + Adenine | cytosol | 3.2.2.9 | cdf:CD630_26110 | -
5'-methylthioadenosine nucleosidase | 5-Methylthioadenosine + H2O <=> 5-Methylthio-D-ribose + Adenine | cytosol | 3.2.2.16, 3.2.2.9 | cdf:CD630_26110 | -
S-(5-deoxy-D-ribos-5-yl)-L-homocysteine homocysteine-lyase[(4S)-4,5-dihydroxypentan-2,3-dione-forming] | S-Ribosylhomocysteine => N-(3-Oxododecanoyl)homoserine lactone + Homocysteine | cytosol | 4.4.1.21 | cdf:CD630_35980 | -
ADENOSYLHOMOCYSTEINASE-RXN | H2O + S-Adenosyl-homocysteine <=> Homocysteine + Adenosine | cytosol | 3.3.1.1 | prg:RB151_009590 | -
Adenosylmethionine Decarboxylase | S-Adenosyl-L-methionine + H+ => CO2 + S-Adenosylmethioninamine | cytosol | 4.1.1.50 | cdf:CD630_08890 | -
Putrescine Aminopropyltransferase | S-Adenosylmethioninamine + Putrescine <=> Spermidine + H+ + 5-Methylthioadenosine | cytosol | 2.5.1.16 | cdf:CD630_08900 | -
S-Adenosylmethioninamine:Spermidine 3-Aminopropyltransferase | Spermine + H+ + 5-Methylthioadenosine <=> Spermidine + S-Adenosylmethioninamine | cytosol | 2.5.1.16, 2.5.1.22 | cdf:CD630_08900 | -
2-keto-4-methylthiobutyrate transamination | 4-methylthio 2-oxobutyrate + L-Glutamate <=> 2-Oxoglutarate + L-Methionine | cytosol | 2.6.1.5, 2.6.1.57 | mdv:C5Q96_00430 or cdf:CD630_23820 | -
L-Cysteate:2-oxoglutarate aminotransferase | L-Cysteate + 2-Oxoglutarate <=> 3-Sulfopyruvate + L-Glutamate | cytosol | 2.6.1.1 | phar:NCTC13077_00461 or cdf:CD630_01070 or cdf:CD630_13390 or pdc:CDIF630_03092 | -
3-Sulfino-L-Alanine:2-Oxoglutarate Aminotransferase | 3-Sulfinoalanine + 2-Oxoglutarate <=> 3-Sulfinopyruvate + L-Glutamate | cytosol | 2.6.1.1 | phar:NCTC13077_00461 or cdf:CD630_01070 or cdf:CD630_13390 or pdc:CDIF630_03092 | -
Serine Acetyltransferase | Acetyl-CoA + L-Serine <=> CoA + O-Acetyl-L-serine | cytosol | 2.3.1.30 | cdf:CD630_15950 or bsym:CIT39_05030 | -
Cysteine Synthase | H2S + O-Acetyl-L-serine => Acetate + L-Cysteine | cytosol | 2.5.1.47, 2.5.1.65 | cdf:CD630_15940 or pfla:Pflav_073950 or cdf:CD630_16650 | -
L-Cysteine Hydrogen-Sulfide-Lyase (Deaminating; Pyruvate-Forming) | H2O + L-Cysteine => NH3 + Pyruvate + H+ + H2S | cytosol | 4.1.99.1, 4.4.1.1, 4.4.1.28 | mvu:Metvu_0638 or cdf:CD630_26960 or cdc:CD196_2817 or cdc:CD196_1806 or cdf:CD630_34410 or cdf:CD630_27330 or fpe:Ferpe_0257 or cdc:CD196_2330 | -
O-Acetyl-L-Homoserine:Hydrogen Sulfide S-(3-Amino-3-Carboxypropyl)Transferase | O-Acetyl-L-homoserine + H2S => Acetate + Homocysteine | cytosol | 2.5.1.49, 4.2.99.10 | cdf:CD630_18250 | -
3-Mercaptolactate:NAD+ oxidoreductase | 3-Mercaptolactate + NAD <=> NADH + H+ + Mercaptopyruvate | cytosol | 1.1.1.27 | cdf:CD630_21640 | -
Homoserine O-Succinyltransferase | Succinyl-CoA + L-Homoserine => O-Succinyl-L-homoserine + CoA | cytosol | 2.3.1.46 | cdf:CD630_18260 | -
Acetyl-CoA:L-homoserine O-acetyltransferase | Acetyl-CoA + L-Homoserine => CoA + O-Acetyl-L-homoserine | cytosol | 2.3.1.31 | cdf:CD630_18260 | -
3-Sulfino-L-alanine 4-carboxy-lyase | 3-Sulfinoalanine + H+ <=> Sulfur dioxide + L-Alanine | cytosol | 4.1.1.12 | cdf:CD630_25150 | -